# Fructose and mannose metabolism - Bifidobacterium animalis subsp. lactis B420
KEGG pathway blw00051
Organism: Bifidobacterium animalis subsp. lactis B420 (Prokaryotes > Bacteria > Actinomycetota > Bifidobacterium)
The steps and any description are KEGG's general ones. This genome's genes are matched to them by orthology.
Class: Metabolism > Carbohydrate metabolism

GDP-Man biosynthesis, Fru-6P => GDP-Man (module M01000, partly present)
(1) D-Fructose 6-phosphate <=> D-Mannose 6-phosphate. D-Mannose 6-phosphate <=> D-Fructose 6-phosphate (R00772, EC 5.3.1.8). Catalysed by mannose-6-phosphate isomerase: W7Y_0452.
(2) D-Mannose 6-phosphate <=> D-Mannose 1-phosphate. Reaction R01818. No gene is listed for this step.
(3) D-Mannose 1-phosphate => GDP-mannose. GTP + D-Mannose 1-phosphate <=> Diphosphate + GDP-mannose (R00885, EC 2.7.7.13). Catalysed by mannose-1-phosphate guanylyltransferase: W7Y_0290.

Further reactions
- D-Fructose => D-Fructose 6-phosphate. ATP + D-Fructose <=> ADP + D-Fructose 6-phosphate (R00760, EC 2.7.1.4). Catalysed by fructokinase: W7Y_1178.
- D-Fructose 1,6-bisphosphate <=> D-Glyceraldehyde 3-phosphate. D-Fructose 1,6-bisphosphate <=> Glycerone phosphate + D-Glyceraldehyde 3-phosphate (R01068, EC 4.1.2.13). Catalysed by fructose-bisphosphate aldolase, class II: W7Y_0126.
- D-Glyceraldehyde 3-phosphate <=> Glycerone phosphate (R01015, EC 5.3.1.1). Catalysed by triosephosphate isomerase (TIM): W7Y_0852.
- D-Fructose 1-phosphate <=> Glycerone phosphate + D-Glyceraldehyde (R02568, EC 4.1.2.13). Catalysed by fructose-bisphosphate aldolase, class II: W7Y_0126.
- 1,4-beta-D-Mannan => D-Mannose. 1,4-beta-D-Mannan + (n-1) H2O <=> n D-Mannose (R01332, EC 3.2.1.78). Catalysed by mannan endo-1,4-beta-mannosidase: W7Y_1448.
- alpha-D-Glucose <=> D-Fructose (R00878, EC 5.3.1.5). Catalysed by xylose isomerase: W7Y_0513.
